# Citrate cycle (TCA cycle) - Staphylococcus aureus subsp. aureus ED98
KEGG pathway sad00020
Organism: Staphylococcus aureus subsp. aureus ED98 (Prokaryotes > Bacteria > Bacilli > Staphylococcus)
Derived from the reference map by orthology, which does not show that the pathway is active here.
Class: Metabolism > Carbohydrate metabolism

Citrate cycle (TCA cycle, Krebs cycle) (module M00009, complete in this genome):
Step 1: Acetyl-CoA + Oxaloacetate <=> Citrate. Citrate + CoA <=> Acetyl-CoA + H2O + Oxaloacetate (R00351, EC 2.3.3.1, 2.3.3.5). Catalysed by citrate synthase: gltA (SAAV_1685).
Step 2: Citrate <=> Isocitrate. Citrate <=> cis-Aconitate + H2O (R01325, EC 4.2.1.3). Catalysed by aconitate hydratase: acnA (SAAV_1331). Then: Isocitrate <=> cis-Aconitate + H2O (R01900, EC 4.2.1.3). Catalysed by aconitate hydratase: acnA. Alternatively: Citrate <=> Isocitrate (R01324, EC 4.2.1.3). Catalysed by aconitate hydratase: acnA.
Step 3: Isocitrate => 2-Oxoglutarate. Isocitrate + NADP+ <=> Oxalosuccinate + NADPH + H+ (R01899, EC 1.1.1.42). Catalysed by isocitrate dehydrogenase: icd (SAAV_1684). Then: Oxalosuccinate <=> 2-Oxoglutarate + CO2 (R00268, EC 1.1.1.42). Catalysed by isocitrate dehydrogenase: icd. Alternatively: Isocitrate + NADP+ <=> 2-Oxoglutarate + CO2 + NADPH + H+ (R00267, EC 1.1.1.42). Catalysed by isocitrate dehydrogenase: icd.
Step 4: 2-Oxoglutarate + Enzyme N6-(lipoyl)lysine => [Dihydrolipoyllysine-residue succinyltransferase] S-succinyldihydrolipoyllysine. 2-Oxoglutarate + Thiamin diphosphate <=> 3-Carboxy-1-hydroxypropyl-ThPP + CO2 (R00621, EC 1.2.4.2). Catalysed by 2-oxoglutarate dehydrogenase E1 component: sucA (SAAV_1397). Then: 3-Carboxy-1-hydroxypropyl-ThPP + Enzyme N6-(lipoyl)lysine <=> [Dihydrolipoyllysine-residue succinyltransferase] S-succinyldihydrolipoyllysine + Thiamin diphosphate (R03316, EC 1.2.4.2). Catalysed by 2-oxoglutarate dehydrogenase E1 component: sucA. Alternatively: 2-Oxoglutarate + Enzyme N6-(lipoyl)lysine <=> [Dihydrolipoyllysine-residue succinyltransferase] S-succinyldihydrolipoyllysine + CO2 (R01700, EC 1.2.4.2). Catalysed by 2-oxoglutarate dehydrogenase E1 component: sucA.
Step 5: [Dihydrolipoyllysine-residue succinyltransferase] S-succinyldihydrolipoyllysine <=> Succinyl-CoA + Enzyme N6-(dihydrolipoyl)lysine. Succinyl-CoA + Enzyme N6-(dihydrolipoyl)lysine <=> CoA + [Dihydrolipoyllysine-residue succinyltransferase] S-succinyldihydrolipoyllysine (R02570, EC 2.3.1.61). Catalysed by 2-oxoglutarate dehydrogenase E2 component (dihydrolipoamide succinyltransferase): sucB (SAAV_1396).
Step 6: Enzyme N6-(dihydrolipoyl)lysine <=> Enzyme N6-(lipoyl)lysine. Enzyme N6-(dihydrolipoyl)lysine + NAD+ <=> Enzyme N6-(lipoyl)lysine + NADH + H+ (R07618, EC 1.8.1.4). Catalysed by dihydrolipoyl dehydrogenase: pdhD (SAAV_1061), lpdA (SAAV_1511).
Alternative to steps 4-5: 2-Oxoglutarate <=> Succinyl-CoA. 2 Reduced ferredoxin + Succinyl-CoA + CO2 + 2 H+ <=> 2 Oxidized ferredoxin + 2-Oxoglutarate + CoA (R01197, EC 1.2.7.11, 1.2.7.3). Catalysed by 2-oxoglutarate/2-oxoacid ferredoxin oxidoreductase subunit alpha: SAAV_1264; 2-oxoglutarate/2-oxoacid ferredoxin oxidoreductase subunit beta: SAAV_1265.
Step 7: Succinyl-CoA <=> Succinate. ATP + Succinate + CoA <=> ADP + Orthophosphate + Succinyl-CoA (R00405, EC 6.2.1.5). Catalysed by succinyl-CoA synthetase alpha subunit: sucD (SAAV_1220); succinyl-CoA synthetase beta subunit: sucC (SAAV_1219).
Step 8: Succinate <=> Fumarate. Quinone + Succinate <=> Hydroquinone + Fumarate (R02164, EC 1.3.5.1). Catalysed by succinate dehydrogenase flavoprotein subunit: sdhA (SAAV_1116); succinate dehydrogenase iron-sulfur subunit: sdhB (SAAV_1117); succinate dehydrogenase cytochrome b subunit: sdhC (SAAV_1115).
Step 9: Fumarate <=> (S)-Malate. (S)-Malate <=> Fumarate + H2O (R01082, EC 4.2.1.2). Catalysed by fumarate hydratase, class II: fumC (SAAV_1870).
Step 10: (S)-Malate => Oxaloacetate. (S)-Malate + Quinone <=> Oxaloacetate + Hydroquinone (R00361, EC 1.1.5.4). Catalysed by malate dehydrogenase (quinone): mqo1 (SAAV_2430), mqo2 (SAAV_2673).

Pyruvate oxidation, pyruvate => acetyl-CoA (module M00307, complete in this genome):
Step 1: Pyruvate + Thiamin diphosphate => 2-(alpha-Hydroxyethyl)thiamine diphosphate. Pyruvate + Thiamin diphosphate <=> 2-(alpha-Hydroxyethyl)thiamine diphosphate + CO2 (R00014, EC 1.2.4.1). Catalysed by pyruvate dehydrogenase E1 component subunit alpha: pdhA (SAAV_1058); pyruvate dehydrogenase E1 component subunit beta: pdhB (SAAV_1059).
Step 2: 2-(alpha-Hydroxyethyl)thiamine diphosphate + Enzyme N6-(lipoyl)lysine <=> [Dihydrolipoyllysine-residue acetyltransferase] S-acetyldihydrolipoyllysine + Thiamin diphosphate (R03270, EC 1.2.4.1). Catalysed by pyruvate dehydrogenase E1 component subunit alpha: pdhA; pyruvate dehydrogenase E1 component subunit beta: pdhB.
Step 3: [Dihydrolipoyllysine-residue acetyltransferase] S-acetyldihydrolipoyllysine <=> Acetyl-CoA + Enzyme N6-(dihydrolipoyl)lysine. Acetyl-CoA + Enzyme N6-(dihydrolipoyl)lysine <=> CoA + [Dihydrolipoyllysine-residue acetyltransferase] S-acetyldihydrolipoyllysine (R02569, EC 2.3.1.12). Catalysed by pyruvate dehydrogenase E2 component (dihydrolipoyllysine-residue acetyltransferase): SAAV_1060.
Alternative to steps 1-3: Pyruvate => Acetyl-CoA. Pyruvate + CoA + NAD+ <=> Acetyl-CoA + CO2 + NADH + H+ (R00209, EC 1.2.1.104). Catalysed by pyruvate dehydrogenase E1 component subunit alpha: pdhA; pyruvate dehydrogenase E1 component subunit beta: pdhB; dihydrolipoyl dehydrogenase: pdhD, lpdA; pyruvate dehydrogenase E2 component (dihydrolipoyllysine-residue acetyltransferase): SAAV_1060. Alternatively: 2 Reduced ferredoxin + Acetyl-CoA + CO2 + 2 H+ <=> 2 Oxidized ferredoxin + Pyruvate + CoA (R01196, EC 1.2.7.11). Catalysed by 2-oxoglutarate/2-oxoacid ferredoxin oxidoreductase subunit alpha: SAAV_1264; 2-oxoglutarate/2-oxoacid ferredoxin oxidoreductase subunit beta: SAAV_1265.
Step 4: Enzyme N6-(dihydrolipoyl)lysine <=> Enzyme N6-(lipoyl)lysine. Reaction R07618 (pdhD, lpdA), as in step 6 of module M00009.

Further reactions:
Oxaloacetate => Phosphoenolpyruvate. ATP + Oxaloacetate <=> ADP + Phosphoenolpyruvate + CO2 (R00341, EC 4.1.1.49). Catalysed by phosphoenolpyruvate carboxykinase (ATP): pckA (SAAV_1801).
Pyruvate => Oxaloacetate. ATP + Pyruvate + HCO3- <=> ADP + Orthophosphate + Oxaloacetate (R00344, EC 6.4.1.1). Catalysed by pyruvate carboxylase: pyc (SAAV_1080).

Modules complete in this genome:
Citrate cycle, first carbon oxidation, oxaloacetate => 2-oxoglutarate (M00010)
Citrate cycle, second carbon oxidation, 2-oxoglutarate => oxaloacetate (M00011)
Gluconeogenesis, oxaloacetate => fructose-6P (M00003)
Citrate cycle (TCA cycle, Krebs cycle) (M00009)
Pyruvate oxidation, pyruvate => acetyl-CoA (M00307)
